EMBL GEMs Lactobacillus panis DSM 6035: Nucleotides and nucleic acids
Organism: Lactobacillus panis DSM 6035
8 reactions and 6 genes.
The model file names no subsystems; reactions are grouped by the subsystem or pathway that their identifiers have in BiGG, VMH, KEGG or MetaCyc, so a group may be only a fragment of its pathway.

1. Deoxycytidine kinase, EC 2.7.1.145, 2.7.1.213, 2.7.1.74
   ATP + Deoxycytidine → ADP + DCMP + H+  (cytosol)
   Genes: WP_047767099.1

2. NAD kinase  GTP, EC 2.7.1.23
   GTP + Nicotinamide adenine dinucleotide → GDP + H+ + Nicotinamide adenine dinucleotide phosphate  (cytosol)
   Genes: WP_082126019.1

3. NAD kinase  dATP, EC 2.7.1.23
   DATP + Nicotinamide adenine dinucleotide → DADP + H+ + Nicotinamide adenine dinucleotide phosphate  (cytosol)
   Genes: WP_082126019.1

4. NAD kinase  dGTP, EC 2.7.1.23
   DGTP + Nicotinamide adenine dinucleotide → DGDP + H+ + Nicotinamide adenine dinucleotide phosphate  (cytosol)
   Genes: WP_082126019.1

5. NAD kinase  dCTP, EC 2.7.1.23
   DCTP + Nicotinamide adenine dinucleotide → DCDP + H+ + Nicotinamide adenine dinucleotide phosphate  (cytosol)
   Genes: WP_082126019.1

6. NAD kinase  dTTP, EC 2.7.1.23
   DTTP + Nicotinamide adenine dinucleotide → DTDP + H+ + Nicotinamide adenine dinucleotide phosphate  (cytosol)
   Genes: WP_082126019.1

7. Phosphoribosylformylglycinamidine synthase, EC 6.3.5.3
   ATP + N2-Formyl-N1-(5-phospho-D-ribosyl)glycinamide + L-Glutamine + H2O → ADP + 2-(Formamido)-N1-(5-phospho-D-ribosyl)acetamidine + L-Glutamate + 2 H+ + Phosphate  (cytosol)
   Genes: WP_047768751.1 and WP_047768752.1 and WP_056962078.1

8. Phosphoribosylaminoimidazole synthetase, EC 6.3.3.1
   ATP + 2-(Formamido)-N1-(5-phospho-D-ribosyl)acetamidine → ADP + 5-amino-1-(5-phospho-D-ribosyl)imidazole + H+ + Phosphate  (cytosol)
   Genes: WP_047770587.1